Propanoate metabolism in Bifidobacterium longum subsp. infantis
Subsystem of Bifidobacterium longum infantis ATCC 15697 (SysBioengLab/iLR578), a genome-scale metabolic model of Bifidobacterium longum subsp. infantis. It holds 3 reactions and 3 genes.

1. 2-Oxobutanoate formate lyase (OBTFL), EC 2.3.1.54
   2-Oxobutanoate + CoA -> Formate + Propanoyl-CoA  (cytosol)
   Genes: Blon_1715

2. Phosphate acetyltransferase (PTA2), EC 2.3.1.8
   phosphate + Propanoyl-CoA -> CoA + Propanoyl phosphate  (cytosol)
   Genes: Blon_1730

3. Propionate kinase (PPAKr), EC 2.7.2.1
   ADP + Propanoyl phosphate <-> ATP + propionate  (cytosol)
   Genes: Blon_1731

Genes: Blon_1715, Blon_1731, Blon_1730